One subsystem of SRR9220176.asm1 (Gibbons-Lab/2021_microbiome_course_data), a genome-scale metabolic model of an organism or community that the file does not name: 7 reactions and 12 genes.
The model file names no subsystems; reactions are grouped by the subsystem or pathway that their identifiers have in BiGG, VMH, KEGG or MetaCyc, so a group may be only a fragment of its pathway.

- N-Acetyl-D-glucosamine 1-phosphate + H+ + UTP ⇌ Diphosphate + UDP-N-acetyl-D-galactosamine in the cytosol. UDP N acetylglucosamine diphosphorylase (EC 2.7.7.23), no gene assigned.
- ATP + L-Glutamate + Ammonium → ADP + L-Glutamine + H+ + Phosphate in the cytosol. Glutamine synthetase (EC 6.3.1.2), encoded by k141_228_25.
- L-Glutamine + H2O → L-Glutamate + Ammonium in the cytosol. Glutaminase (EC 1.4.1.13, 1.4.7.1, 3.5.1.2, 3.5.1.38, 4.3.3.6, 6.3.4.2, 6.3.5.2, 6.3.5.4, 6.3.5.5), encoded by k141_175_18 or k141_27_54 or k141_27_55 or k141_307_4 or k141_332_1.
- L-Glutamate + H2O + NAD+ ⇌ 2-Oxoglutarate + H+ + NADH + Ammonium in the cytosol. Glutamate dehydrogenase  NAD (EC 1.4.1.2, 1.4.1.3, 1.4.1.4), encoded by k141_304_18.
- L-Glutamate + H2O + NADP+ ⇌ 2-Oxoglutarate + H+ + NADPH + Ammonium in the cytosol. Glutamate dehydrogenase (NADP) (EC 1.4.1.13, 1.4.1.3, 1.4.1.4), encoded by k141_304_18 or (k141_175_18 and k141_228_16).
- 2-Oxoglutarate + L-Glutamine + H+ + NADH → 2 L-Glutamate + NAD+ in the cytosol. Glutamate synthase  NADH2 (EC 1.4.1.14), encoded by k141_175_18 or k141_228_16 or k141_316_10 or (k141_228_16 and k141_228_17) or (k141_228_16 and k141_301_12).
- 2-Oxoglutarate + L-Glutamine + H+ + NADPH → 2 L-Glutamate + NADP+ in the cytosol. Glutamate synthase (NADPH) (EC 1.4.1.13), encoded by k141_175_18 or k141_228_16 or k141_316_10 or k141_74_94 or (k141_175_18 and k141_228_16) or (k141_228_16 and k141_228_17).

Genes: k141_228_25, k141_304_18, k141_175_18, k141_228_16, k141_27_54, k141_27_55, k141_307_4, k141_332_1, k141_316_10, k141_228_17, k141_301_12, k141_74_94

Subsystem: Glutamate metabolism